Fatty acid biosynthesis in Escherichia coli DEC7A
Subsystem of AGORA2 Escherichia coli DEC7A, a genome-scale metabolic model of Escherichia coli DEC7A, version 2.01. It holds 3 reactions and 2 genes.

- 3-Hydroxy-OPC4-CoA + NAD+ <-> 3-Oxo-OPC4-CoA + H+ + NADH in the cytosol. 3-Hydroxy-OPC4-CoA :NAD+ Oxidoreductase, encoded by ECDEC7A_RS02535 or ECDEC7A_RS10550.
- 3-Hydroxy-OPC6-CoA + NAD+ <-> 3-Oxo-OPC6-CoA + H+ + NADH in the cytosol. 3-Hydroxy-OPC6-CoA:NAD+ Oxidoreductase, encoded by ECDEC7A_RS02535 or ECDEC7A_RS10550.
- 3-Hydroxy-OPC8-CoA + NAD+ <-> 3-Oxo-OPC8-CoA + H+ + NADH in the cytosol. 3-Hydroxy-OPC8-CoA:NAD+ Oxidoreductase, encoded by ECDEC7A_RS02535 or ECDEC7A_RS10550.